Glutathione metabolism in Methanosarcina barkeri
Subsystem of Methanosarcina_barkeri_str__Fusaro_SEED_model (Waschina/gapseqEval), a genome-scale metabolic model of Methanosarcina barkeri. It holds 4 reactions and 5 genes.
The model file names no subsystems; reactions are grouped by the subsystem or pathway that their identifiers have in BiGG, VMH, KEGG or MetaCyc, so a group may be only a fragment of its pathway.

- H2O + Cys-Gly <=> Glycine + L-Cysteine in the cytosol_0. L cysteinylglycine dipeptidase (EC 3.4.11.1, 3.4.11.2, 3.4.11.23), encoded by fig|269797.17.peg.1557 or fig|269797.17.peg.2428.
- 2 H2O + ATP + 5-Oxoproline => ADP + Phosphate + L-Glutamate + H+ in the cytosol_0. 5 oxo L proline amidohydrolase ATP hydrolysing (EC 3.5.2.9), encoded by fig|269797.17.peg.830.
- 2 GSH + H2S2O3 <=> H+ + Sulfite + Oxidized glutathione + H2S in the cytosol_0. Thiosulfate:thiol sulfurtransferase (EC 2.8.1.3), encoded by fig|269797.17.peg.2880 or fig|269797.17.peg.3826.
- Oxidized glutathione + H+ + NADPH => 2 GSH + NADP in the cytosol_0. glutathione:NADP+ oxidoreductase (EC 1.6.4.2, 1.8.1.7), encoded by unknown gene.